Oliveira2022 - GSM Model of the Xylella fastidiosa’s_iMS508 (dfasasfa/Xyllela-ecModel-from-GECKO): Cyanoamino acid metabolism
Organism: an organism or community that the file does not name
12 reactions and 6 genes.

- H2O + Linamarin <=> D-Glucose + Acetone cyanohydrin in the periplasm. Linamarin+H2O<=>Acetonecyanohydrin+D-Glucose (EC 3.2.1.21), encoded by B9J09_RS10275 or B9J09_RS01915. KEGG R10040.
- H2O + Lotaustralin <=> (2R)-2-Hydroxy-2-methylbutanenitrile + D-Glucose in the periplasm. Lotaustralin+H2O<=>(2R)-2-Hydroxy-2-methylbutanenitrile+D-Glucose (EC 3.2.1.21), encoded by B9J09_RS01915 or B9J09_RS10275. KEGG R10039.
- H2O + Dhurrin <=> (S)-4-Hydroxymandelonitrile + D-Glucose in the periplasm. Dhurrin+H2O<=>(S)-4-Hydroxymandelonitrile+D-Glucose (EC 3.2.1.21), encoded by B9J09_RS01915 or B9J09_RS10275. KEGG R10035.
- 3-Cyano-L-alanine + L-Glutamate => H2O + gamma-Glutamyl-beta-cyanoalanine in the periplasm. 3-Cyano-L-alanine+L-Glutamate=>gamma-Glutamyl-beta-cyanoalanine+H2O (EC 2.3.2.2), encoded by B9J09_RS09670. KEGG R03970.
- 3-Aminopropiononitrile + L-Glutamate => gamma-Glutamyl-beta-aminopropiononitrile + H2O in the cytoplasm. 3-Aminopropiononitrile+L-Glutamate=>gamma-Glutamyl-beta-aminopropiononitrile+H2O (EC 2.3.2.2), encoded by B9J09_RS09670. KEGG R03971.
- 3-Aminopropiononitrile + L-Glutamate => H2O + gamma-Glutamyl-beta-aminopropiononitrile in the periplasm. 3-Aminopropiononitrile+L-Glutamate=>gamma-Glutamyl-beta-aminopropiononitrile+H2O (EC 2.3.2.2), encoded by B9J09_RS09670. KEGG R03971.
- H2O + Amygdalin => D-Glucose + Prunasin in the periplasm. Amygdalin+H2O=>Prunasin+D-Glucose (EC 3.2.1.21), encoded by B9J09_RS10275 or B9J09_RS01915. KEGG R02985.
- H2O + Prunasin => D-Glucose + Mandelonitrile in the periplasm. Prunasin+H2O=>Mandelonitrile+D-Glucose (EC 3.2.1.21), encoded by B9J09_RS01915 or B9J09_RS10275. KEGG R02558.
- 5,10-Methylenetetrahydrofolate + Glycine + H2O <=> L-Serine + Tetrahydrofolate in the cytoplasm. 5,10-Methylenetetrahydrofolate+Glycine+H2O<=>Tetrahydrofolate+L-Serine (EC 2.1.2.1), encoded by B9J09_RS09855. KEGG R00945.
- L-Glutamate + 3-Cyano-L-alanine => H2O + gamma-Glutamyl-beta-cyanoalanine in the cytoplasm. 3-Cyano-L-alanine+L-Glutamate=>gamma-Glutamyl-beta-cyanoalanine+H2O (EC 2.3.2.2), encoded by B9J09_RS09670. KEGG R03970.
- L-Asparagine + H2O => L-Aspartate + Ammonia in the cytoplasm. L-Asparagine+H2O=>L-Aspartate+Ammonia (EC 3.5.5.4, 3.5.1.1, 3.5.1.38), encoded by B9J09_RS09205. KEGG R00485.
- L-Aspartate + Ammonia + ATP => Diphosphate + L-Asparagine + AMP in the cytoplasm. ATP+L-Aspartate+Ammonia=>AMP+Diphosphate+L-Asparagine (EC 6.3.5.4, 6.3.1.1), encoded by B9J09_RS00495. KEGG R00483.